Glycolysis / Gluconeogenesis in an organism or community that the file does not name
Subsystem of V_cholerae_N16961 (behzadk/ParaGEM), a genome-scale metabolic model of an organism or community that the file does not name. It holds 21 reactions and 31 genes.
The model file names no subsystems; reactions are grouped by the subsystem or pathway that their identifiers have in BiGG, VMH, KEGG or MetaCyc, so a group may be only a fragment of its pathway.

1. Enolase (ENO), EC 4.2.1.11
   D-Glycerate 2-phosphate <-> H2O + Phosphoenolpyruvate  (cytosol)
   Genes: AAF95589_1

2. Pyruvate kinase (PYK), EC 2.7.1.40
   ADP + H+ + Phosphoenolpyruvate -> ATP + Pyruvate  (cytosol)
   Genes: AAF93658_1 or AAF95156_1 or AAF95167_1 or AAF96607_1

3. Pyruvate dehydrogenase (PDH), EC 2.3.1.12
   Coenzyme A + Nicotinamide adenine dinucleotide + Pyruvate -> Acetyl-CoA + CO2 + Nicotinamide adenine dinucleotide - reduced  (cytosol)
   Genes: AAF95555_1 and AAF95556_1 and AAF95557_1

4. Phosphoenolpyruvate synthase (PPS), EC 2.7.9.2
   ATP + H2O + Pyruvate -> AMP + 2 H+ + Phosphoenolpyruvate + Phosphate  (cytosol)
   Genes: AAF96883_1

5. Glucose 6 phosphate isomerase (G6PI3), EC 5.3.1.9
   Beta D glucose 6 phosphate <-> D-Fructose 6-phosphate  (cytosol)

6. Phosphofructokinase (PFK), EC 2.7.1.11
   ATP + D-Fructose 6-phosphate -> ADP + D-Fructose 1,6-bisphosphate + H+  (cytosol)
   Genes: AAF95830_1

7. Fructose-bisphosphate aldolase (FBA), EC 4.1.2.13
   D-Fructose 1,6-bisphosphate <-> Dihydroxyacetone phosphate + Glyceraldehyde 3-phosphate  (cytosol)
   Genes: AAF93651_1

8. Triose-phosphate isomerase (TPI), EC 5.3.1.1
   Dihydroxyacetone phosphate <-> Glyceraldehyde 3-phosphate  (cytosol)
   Genes: AAF95811_1

9. Glyceraldehyde-3-phosphate dehydrogenase (GAPD), EC 1.2.1.59
   Glyceraldehyde 3-phosphate + Nicotinamide adenine dinucleotide + Phosphate <-> 3-Phospho-D-glyceroyl phosphate + H+ + Nicotinamide adenine dinucleotide - reduced  (cytosol)
   Genes: AAF94228_1 or AAF95148_1 or AAF96741_1

10. Glyceraldehyde-3-phosphate dehydrogenase (NAD(P)+) (phosphorylating) (GAPDi_nadp), EC 1.2.1.59
   3-Phospho-D-glyceroyl phosphate + H+ + Nicotinamide adenine dinucleotide phosphate - reduced -> Glyceraldehyde 3-phosphate + Nicotinamide adenine dinucleotide phosphate + Phosphate  (cytosol)
   Genes: AAF94228_1

11. Phosphoglycerate kinase (PGK), EC 2.7.2.3
   3-Phospho-D-glycerate + ATP <-> 3-Phospho-D-glyceroyl phosphate + ADP  (cytosol)
   Genes: AAF93650_1

12. Fructose-bisphosphatase (FBP), EC 3.1.3.11
   D-Fructose 1,6-bisphosphate + H2O -> D-Fructose 6-phosphate + Phosphate  (cytosol)
   Genes: AAF95685_1 or AAF95829_1

13. Glucose-6-phosphate isomerase (PGI), EC 5.3.1.9
   D-Glucose 6-phosphate <-> D-Fructose 6-phosphate  (cytosol)
   Genes: AAF93547_1

14. Hexokinase (D-glucose:ATP) (HEX1), EC 2.7.1.2
   ATP + D-Glucose -> ADP + D-Glucose 6-phosphate + H+  (cytosol)
   Genes: AAF94154_1 or AAF95155_1

15. Phosphoglycerate mutase (PGM), EC 5.4.2.12
   D-Glycerate 2-phosphate <-> 3-Phospho-D-glycerate  (cytosol)
   Genes: AAF93509_1 or AAF94399_1 or AAF94771_1

16. 1,4-alpha-glucan branching enzyme (glycogen -> bglycogen) (GLBRAN2), EC 2.4.1.18
   Glycogen -> Branching glycogen  (cytosol)
   Genes: AAF95930_1

17. Glycogen phosphorylase (GLCP2), EC 2.4.1.1
   Branching glycogen + Phosphate -> D-Glucose 1-phosphate  (cytosol)
   Genes: AAF95927_1

18. Glucose-1-phosphate adenylyltransferase (GLGC), EC 2.7.7.27
   ATP + D-Glucose 1-phosphate + H+ -> ADPglucose + Diphosphate  (cytosol)
   Genes: AAF94877_1 or AAF96598_1

19. Glycogen synthase (ADPGlc) (GLCS1), EC 2.4.1.21
   ADPglucose -> ADP + Glycogen + H+  (cytosol)
   Genes: AAF94082_1 or AAF94876_1

20. Glycogen phosphorylase (GLCP)
   Glycogen + Phosphate -> D-Glucose 1-phosphate  (cytosol)
   Genes: AAF95927_1 or AAF95930_1

21. Glycogen debranching enzyme (bglycogen -> glycogen) (GLDBRAN2), EC 2.4.1.18
   Branching glycogen -> Glycogen  (cytosol)
   Genes: AAF96925_1

Genes: AAF95589_1, AAF93651_1, AAF95685_1, AAF95829_1, AAF94228_1, AAF95148_1, AAF96741_1, AAF95930_1, AAF95927_1, AAF94082_1, AAF94876_1, AAF96925_1, AAF94877_1, AAF96598_1, AAF94154_1, AAF95155_1, AAF95555_1, AAF95556_1, AAF95557_1, AAF95830_1, AAF93547_1, AAF93650_1, AAF93509_1, AAF94399_1, AAF94771_1, AAF96883_1, AAF93658_1, AAF95156_1, AAF95167_1, AAF96607_1, AAF95811_1